Transport in Pseudomonas aeruginosa
Subsystem of Pseudomonas_aeruginosa_RSW15_SEED_model (liaochen1988/Source_code_for_Pseudomonas_Metabolomics_Paper), a genome-scale metabolic model of Pseudomonas aeruginosa. It holds 105 reactions and 140 genes.
The model file names no subsystems; reactions are grouped by the subsystem or pathway that their identifiers have in BiGG, VMH, KEGG or MetaCyc, so a group may be only a fragment of its pathway.

reaction | equation | compartment | EC | gene rule | PMID
Transport of dicarboxylates extracellular | H+ [extracellular_0] + Fumarate [extracellular_0] ⇌ H+ [cytosol_0] + Fumarate [cytosol_0] | several | 2.A.56.-.- | (fig|287.6645.peg.4783 or fig|287.6645.peg.6076) or fig|287.6645.peg.132 | -
Urea transport via facilitate diffusion | Urea [extracellular_0] ⇌ Urea [cytosol_0] | several | - | fig|287.6645.peg.4150 or fig|287.6645.peg.1728 | -
hydrogenase (ubiquinone-8: 2 protons) | 2 H+ [cytosol_0] + H2 [cytosol_0] + Ubiquinone-8 [cytosol_0] → 2 H+ [extracellular_0] + Ubiquinol-8 [cytosol_0] | several | 1.18.99.1 | unknown genes and fig|287.6645.peg.1115 and unknown genes | -
Transport of succinate extracellular | Succinate [extracellular_0] + H+ [extracellular_0] ⇌ Succinate [cytosol_0] + H+ [cytosol_0] | several | 2.A.56.-.- | (fig|287.6645.peg.4783 or fig|287.6645.peg.6076) or fig|287.6645.peg.132 | -
L-methionine R-oxide transport via ABC system | H2O [cytosol_0] + ATP [cytosol_0] + L-methionine R-oxide [extracellular_0] → ADP [cytosol_0] + Phosphate [cytosol_0] + H+ [cytosol_0] + L-methionine R-oxide [cytosol_0] | several | - | (fig|287.6645.peg.3196 or fig|287.6645.peg.1113 or fig|287.6645.peg.6459) and unknown gene and (fig|287.6645.peg.3194 or fig|287.6645.peg.6458) | -
Lead (Pb+2) ABC transporter | H2O [cytosol_0] + ATP [cytosol_0] + Pb [cytosol_0] → ADP [cytosol_0] + Phosphate [cytosol_0] + H+ [cytosol_0] + Pb [extracellular_0] | several | - | fig|287.6645.peg.1391 or fig|287.6645.peg.2378 or fig|287.6645.peg.2349 or fig|287.6645.peg.2357 or fig|287.6645.peg.1126 | -
glycine transport in/out via proton symport | Glycine [extracellular_0] + H+ [extracellular_0] ⇌ Glycine [cytosol_0] + H+ [cytosol_0] | several | 2.A.3.1.- | fig|287.6645.peg.243 | -
phosphate ABC transporter permease protein | PPi [cytosol_0] + H+ [cytosol_0] → PPi [extracellular_0] + H+ [extracellular_0] | several | - | fig|287.6645.peg.6120 or (fig|287.6645.peg.5059 or fig|287.6645.peg.515) | -
salicin transport via PEP:Pyr PTS | Phosphoenolpyruvate [cytosol_0] + Salicin [extracellular_0] ⇌ Pyruvate [cytosol_0] + Salicin-6P [cytosol_0] | several | - | (fig|287.6645.peg.1317 or fig|287.6645.peg.1525) and unknown genes | -
D-glucosamine transport via PEP:Pyr PTS | Phosphoenolpyruvate [cytosol_0] + GLUM [extracellular_0] ⇌ Pyruvate [cytosol_0] + D-Glucosamine phosphate [cytosol_0] | several | - | (fig|287.6645.peg.1525 or fig|287.6645.peg.1317) and unknown gene | -
D-fructose transport via PEP:Pyr PTS | Phosphoenolpyruvate [cytosol_0] + D-Fructose [extracellular_0] ⇌ Pyruvate [cytosol_0] + D-fructose-1-phosphate [cytosol_0] | several | - | fig|287.6645.peg.1527 and (fig|287.6645.peg.1525 or fig|287.6645.peg.1317) and fig|287.6645.peg.1525 and fig|287.6645.peg.1527 and unknown gene | -
mannitol transport via PEP:Pyr PTS | Phosphoenolpyruvate [cytosol_0] + D-Mannitol [extracellular_0] ⇌ Pyruvate [cytosol_0] + D-mannitol-1-phosphate [cytosol_0] | several | - | unknown genes and (fig|287.6645.peg.1525 or fig|287.6645.peg.1317) | -
maltose transport via PEP:Pyr PTS | Phosphoenolpyruvate [cytosol_0] + Maltose [extracellular_0] ⇌ Pyruvate [cytosol_0] + maltose-6-phosphate [cytosol_0] | several | - | (fig|287.6645.peg.1317 or fig|287.6645.peg.1525) and unknown genes | -
sucrose transport via PEP:Pyr PTS | Phosphoenolpyruvate [cytosol_0] + Sucrose [extracellular_0] ⇌ Pyruvate [cytosol_0] + 6-Phosphosucrose [cytosol_0] | several | - | (fig|287.6645.peg.1525 or fig|287.6645.peg.1317) and unknown genes | -
Galactitol transport via PEP:Pyr PTS | Phosphoenolpyruvate [cytosol_0] + Dulcose [extracellular_0] ⇌ Pyruvate [cytosol_0] + Galactitol 1-phosphate [cytosol_0] | several | - | unknown gene and (fig|287.6645.peg.1525 or fig|287.6645.peg.1317) and unknown genes | -
N-Acetyl-D-glucosamine transport via PEP:Pyr PTS | Phosphoenolpyruvate [cytosol_0] + N-Acetyl-D-glucosamine [extracellular_0] ⇌ Pyruvate [cytosol_0] + N-Acetyl-D-glucosamine 6-phosphate [cytosol_0] | several | - | fig|287.6645.peg.1316 and unknown gene and (fig|287.6645.peg.1525 or fig|287.6645.peg.1317) and fig|287.6645.peg.1316 | -
arbutin transport via PEP:Pyr PTS | Phosphoenolpyruvate [cytosol_0] + Ursin [extracellular_0] ⇌ Pyruvate [cytosol_0] + Arbutin-6P [cytosol_0] | several | - | unknown gene and (fig|287.6645.peg.1317 or fig|287.6645.peg.1525) and unknown genes | -
D-sorbitol transport via PEP:Pyr PTS | Phosphoenolpyruvate [cytosol_0] + Sorbitol [extracellular_0] ⇌ Pyruvate [cytosol_0] + Sorbitol 6-phosphate [cytosol_0] | several | - | unknown gene and (fig|287.6645.peg.1525 or fig|287.6645.peg.1317) and unknown genes | -
D-mannose transport via PEP:Pyr PTS | Phosphoenolpyruvate [cytosol_0] + D-Mannose [extracellular_0] ⇌ Pyruvate [cytosol_0] + D-mannose-6-phosphate [cytosol_0] | several | - | unknown gene and (fig|287.6645.peg.1317 or fig|287.6645.peg.1525) and unknown genes | -
D glucose transport via PEP Pyr PTS | D-Glucose [extracellular_0] + Phosphoenolpyruvate [cytosol_0] ⇌ Pyruvate [cytosol_0] + D-glucose-6-phosphate [cytosol_0] | several | - | unknown gene and (fig|287.6645.peg.1317 or fig|287.6645.peg.1525) and unknown genes | -
trehalose transport via PEP:Pyr PTS | Phosphoenolpyruvate [cytosol_0] + TRHL [extracellular_0] ⇌ Pyruvate [cytosol_0] + Trehalose 6-phosphate [cytosol_0] | several | - | (fig|287.6645.peg.1317 or fig|287.6645.peg.1525) and unknown genes | -
Cadmium translocating P type ATPase | H2O [cytosol_0] + ATP [cytosol_0] + Cd2+ [cytosol_0] → ADP [cytosol_0] + Phosphate [cytosol_0] + H+ [cytosol_0] + Cd2+ [extracellular_0] | several | 3.6.3.3, 3.6.3.46, 3.A.3.-.- | fig|287.6645.peg.2378 or fig|287.6645.peg.1391 or fig|287.6645.peg.2349 or fig|287.6645.peg.2357 or fig|287.6645.peg.1126 | -
Cob(1)alamin transport via ABC system | H2O [cytosol_0] + ATP [cytosol_0] + Cbl [extracellular_0] → ADP [cytosol_0] + Phosphate [cytosol_0] + H+ [cytosol_0] + Cbl [cytosol_0] | several | 3.6.3.33 | unknown genes and (fig|287.6645.peg.4380 or fig|287.6645.peg.498) | -
H2Ot5 | H2O [cytosol_0] → H2O [extracellular_0] | several | - | unknown gene | -
Naglutamate symport | L-Glutamate [extracellular_0] + Na+ [extracellular_0] ⇌ L-Glutamate [cytosol_0] + Na+ [cytosol_0] | several | - | fig|287.6645.peg.1927 | -
Glucose dehydrogenase (ubiquinone-8 as acceptor) | H2O [cytosol_0] + D-Glucose [cytosol_0] + Ubiquinone-8 [extracellular_0] → H+ [cytosol_0] + GLCN [cytosol_0] + Ubiquinol-8 [extracellular_0] | several | - | fig|287.6645.peg.4546 or fig|287.6645.peg.3258 | -
glycerol-3-phosphate transport in via proton symport | H+ [extracellular_0] + Glycerol-3-phosphate [extracellular_0] ⇌ H+ [cytosol_0] + Glycerol-3-phosphate [cytosol_0] | several | - | fig|287.6645.peg.6149 or fig|287.6645.peg.4072 | -
NAD(P) transhydrogenase | NADH [cytosol_0] + NADP [cytosol_0] + 2 H+ [extracellular_0] ⇌ NAD [cytosol_0] + NADPH [cytosol_0] + 2 H+ [cytosol_0] | several | 1.6.1.1 | (unknown gene and fig|287.6645.peg.216) or fig|287.6645.peg.2154 | -
transport of (r)-3-hydroxybutanoate [extraorganism-cytosol](passive) | (R)-3-Hydroxybutanoate [extracellular_0] ⇌ (R)-3-Hydroxybutanoate [cytosol_0] | several | - | fig|287.6645.peg.3608 | -
Ammonia transport via diffusion | NH3 [extracellular_0] ⇌ NH3 [cytosol_0] | several | - | fig|287.6645.peg.2105 or fig|287.6645.peg.6205 | -
arginine/ornithine antiporter | L-Arginine [extracellular_0] + Ornithine [cytosol_0] ⇌ L-Arginine [cytosol_0] + Ornithine [extracellular_0] | several | - | fig|287.6645.peg.6080 | -
ARGt2 | L-Arginine [extracellular_0] + H+ [extracellular_0] ⇌ L-Arginine [cytosol_0] + H+ [cytosol_0] | several | - | fig|287.6645.peg.5797 | -
hexanesulfonate transport via ABC system | H2O [cytosol_0] + ATP [cytosol_0] + hexanesulfonate [extracellular_0] → ADP [cytosol_0] + Phosphate [cytosol_0] + H+ [cytosol_0] + hexanesulfonate [cytosol_0] | several | - | (fig|287.6645.peg.1640 or fig|287.6645.peg.201) and (fig|287.6645.peg.2743 or fig|287.6645.peg.2747 or fig|287.6645.peg.203 or fig|287.6645.peg.2746) and unknown gene | -
transport of malonate [extraorganism-cytosol](secondary symport) | Malonate [extracellular_0] + Na+ [extracellular_0] ⇌ Malonate [cytosol_0] + Na+ [cytosol_0] | several | - | fig|287.6645.peg.237 and fig|287.6645.peg.236 | -
NMN permease | Nicotinamide ribonucleotide [extracellular_0] ⇌ Nicotinamide ribonucleotide [cytosol_0] | several | - | fig|287.6645.peg.3657 | -
Proline specific permease | H+ [extracellular_0] + GABA [extracellular_0] ⇌ H+ [cytosol_0] + GABA [cytosol_0] | several | - | fig|287.6645.peg.143 | -
nonpolar amino acid transporting ATPase | H2O [cytosol_0] + ATP [cytosol_0] + L-Methionine [extracellular_0] → ADP [cytosol_0] + Phosphate [cytosol_0] + L-Methionine [cytosol_0] + H+ [cytosol_0] | several | 3.6.3.22 | unknown gene and (fig|287.6645.peg.3194 or fig|287.6645.peg.6458) and (fig|287.6645.peg.3196 or fig|287.6645.peg.1113 or fig|287.6645.peg.6459) | -
cytochrome oxidase bo3 (ubiquinol-8: 2.5 protons) | 0.5 O2 [cytosol_0] + 2.5 H+ [cytosol_0] + Ubiquinol-8 [cytosol_0] → H2O [cytosol_0] + 2.5 H+ [extracellular_0] + Ubiquinone-8 [cytosol_0] | several | - | fig|287.6645.peg.4332 or fig|287.6645.peg.4330 or fig|287.6645.peg.4329 or fig|287.6645.peg.4331 or (fig|287.6645.peg.1116 and fig|287.6645.peg.1115) or (fig|287.6645.peg.4057 and unknown genes and fig|287.6645.peg.5203 and unknown genes | -
zinc transport via ABC system | H2O [cytosol_0] + ATP [cytosol_0] + Zn2+ [extracellular_0] → ADP [cytosol_0] + Phosphate [cytosol_0] + Zn2+ [cytosol_0] + H+ [cytosol_0] | several | 3.A.1.15.-, 7.2.2.s | unknown genes and fig|287.6645.peg.6454 | -
Hexadecanoate transport via proton symport | H+ [extracellular_0] + Palmitate [extracellular_0] ⇌ H+ [cytosol_0] + Palmitate [cytosol_0] | several | - | fig|287.6645.peg.5369 or fig|287.6645.peg.3868 or fig|287.6645.peg.4363 | -
ATP phosphohydrolase polar amino acid importing | H2O [cytosol_0] + ATP [cytosol_0] + L-Histidine [extracellular_0] → ADP [cytosol_0] + Phosphate [cytosol_0] + H+ [cytosol_0] + L-Histidine [cytosol_0] | several | 3.6.3.21 | fig|287.6645.peg.2228 or fig|287.6645.peg.2226 or fig|287.6645.peg.2227 | -
ethanesulfonate transport via ABC system | H2O [cytosol_0] + ATP [cytosol_0] + ethanesulfonate [extracellular_0] → ADP [cytosol_0] + Phosphate [cytosol_0] + H+ [cytosol_0] + ethanesulfonate [cytosol_0] | several | - | unknown gene and (fig|287.6645.peg.2746 or fig|287.6645.peg.2747 or fig|287.6645.peg.203 or fig|287.6645.peg.2743) and (fig|287.6645.peg.1640 or fig|287.6645.peg.201) | -
ATP phosphohydrolase taurine importing | H2O [cytosol_0] + ATP [cytosol_0] + Taurine [extracellular_0] → ADP [cytosol_0] + Phosphate [cytosol_0] + H+ [cytosol_0] + Taurine [cytosol_0] | several | 3.6.3.36, 3.A.1.17.- | (fig|287.6645.peg.201 or fig|287.6645.peg.1640) and (fig|287.6645.peg.2746 or fig|287.6645.peg.2743 or fig|287.6645.peg.2747 or fig|287.6645.peg.203) and unknown gene | -
D serine transport via proton symport | H+ [extracellular_0] + D-Serine [extracellular_0] ⇌ H+ [cytosol_0] + D-Serine [cytosol_0] | several | 2.A.3.1.- | fig|287.6645.peg.243 | -
spermidine transport via ABC system | H2O [cytosol_0] + ATP [cytosol_0] + Spermidine [extracellular_0] → ADP [cytosol_0] + Phosphate [cytosol_0] + H+ [cytosol_0] + Spermidine [cytosol_0] | several | 3.6.3.31 | unknown gene and fig|287.6645.peg.347 and unknown genes and fig|287.6645.peg.348 and fig|287.6645.peg.349 and unknown gene | -
SERt2 | L-Serine [extracellular_0] + H+ [extracellular_0] ⇌ L-Serine [cytosol_0] + H+ [cytosol_0] | several | 2.A.42.-.- | fig|287.6645.peg.243 | -
D methionine transport via ABC system | H2O [cytosol_0] + ATP [cytosol_0] + D-Methionine [extracellular_0] → ADP [cytosol_0] + Phosphate [cytosol_0] + H+ [cytosol_0] + D-Methionine [cytosol_0] | several | 7.4.2.j | (fig|287.6645.peg.3194 or fig|287.6645.peg.6458) and unknown gene and (fig|287.6645.peg.6459 or fig|287.6645.peg.1113 or fig|287.6645.peg.3196) | -
formate dehydrogenase (quinone-8: 2 protons) | Formate [cytosol_0] + 3 H+ [cytosol_0] + Ubiquinone-8 [cytosol_0] → CO2 [cytosol_0] + 2 H+ [extracellular_0] + Ubiquinol-8 [cytosol_0] | several | 1.2.2.1 | unknown genes and fig|287.6645.peg.5618 and unknown gene and fig|287.6645.peg.5617 and fig|287.6645.peg.5619 | -
L-alanine transport in via proton symport | L-Alanine [extracellular_0] + H+ [extracellular_0] ⇌ L-Alanine [cytosol_0] + H+ [cytosol_0] | several | - | fig|287.6645.peg.3299 or fig|287.6645.peg.3298 | -
putrescine transport via ABC system | H2O [cytosol_0] + ATP [cytosol_0] + Putrescine [extracellular_0] → ADP [cytosol_0] + Phosphate [cytosol_0] + H+ [cytosol_0] + Putrescine [cytosol_0] | several | 3.6.3.31 | unknown gene and fig|287.6645.peg.349 and unknown genes and fig|287.6645.peg.348 and fig|287.6645.peg.347 and unknown gene | -
Xanthine ion-coupled transport | H+ [extracellular_0] + XAN [extracellular_0] ⇌ H+ [cytosol_0] + XAN [cytosol_0] | several | 2.A.40.-.- | fig|287.6645.peg.182 | -
NADH dehydrogenase (ubiquinone-8 & 3.5 protons) | NADH [cytosol_0] + 4.5 H+ [cytosol_0] + Ubiquinone-8 [cytosol_0] ⇌ NAD [cytosol_0] + 3.5 H+ [extracellular_0] + Ubiquinol-8 [cytosol_0] | several | 1.6.5.3 | fig|287.6645.peg.2704 and fig|287.6645.peg.2703 and fig|287.6645.peg.2697 and (fig|287.6645.peg.2700 or fig|287.6645.peg.2701) and fig|287.6645.peg.2696 and fig|287.6645.peg.2703 and (fig|287.6645.peg.3736 or fig|287.6645.peg.2705) and fig|287.6645.peg.2695 and fig|287.6645.peg.2702 and fig|287.6645.peg.2693 and fig|287.6645.peg.2694 and fig|287.6645.peg.2698 and fig|287.6645.peg.2699 and fig|287.6645.peg.2692 | -
allantoin transport in via proton symport | H+ [extracellular_0] + Allantoin [extracellular_0] ⇌ H+ [cytosol_0] + Allantoin [cytosol_0] | several | - | fig|287.6645.peg.509 | -
D alanine transport via proton symport | H+ [extracellular_0] + D-Alanine [extracellular_0] ⇌ H+ [cytosol_0] + D-Alanine [cytosol_0] | several | 2.A.3.1.- | fig|287.6645.peg.243 or (fig|287.6645.peg.3298 or fig|287.6645.peg.3299) or (fig|287.6645.peg.243 and unknown gene) | -
cytosine transport in via proton symport | H+ [extracellular_0] + Cytosine [extracellular_0] ⇌ H+ [cytosol_0] + Cytosine [cytosol_0] | several | - | (unknown gene and fig|287.6645.peg.502) or fig|287.6645.peg.509 | -
K importing ATPase | H2O [cytosol_0] + ATP [cytosol_0] + K+ [extracellular_0] → ADP [cytosol_0] + Phosphate [cytosol_0] + H+ [cytosol_0] + K+ [cytosol_0] | several | 3.6.3.10, 3.6.3.12, 7.2.2.d | fig|287.6645.peg.4004 or fig|287.6645.peg.4005 or fig|287.6645.peg.4003 | -
Thiamine transporter | H+ [extracellular_0] + Thiamin [extracellular_0] ⇌ H+ [cytosol_0] + Thiamin [cytosol_0] | several | - | fig|287.6645.peg.509 | -
L-lactate reversible transport via proton symport | H+ [extracellular_0] + L-Lactate [extracellular_0] ⇌ H+ [cytosol_0] + L-Lactate [cytosol_0] | several | - | fig|287.6645.peg.5576 | -
Isethionate transport via ABC system | H2O [cytosol_0] + ATP [cytosol_0] + Isethionate [extracellular_0] → ADP [cytosol_0] + Phosphate [cytosol_0] + H+ [cytosol_0] + Isethionate [cytosol_0] | several | - | unknown gene and (fig|287.6645.peg.203 or fig|287.6645.peg.2747 or fig|287.6645.peg.2743 or fig|287.6645.peg.2746) and (fig|287.6645.peg.1640 or fig|287.6645.peg.201) | -
butanesulfonate transport via ABC system | H2O [cytosol_0] + ATP [cytosol_0] + butanesulfonate [extracellular_0] → ADP [cytosol_0] + Phosphate [cytosol_0] + H+ [cytosol_0] + butanesulfonate [cytosol_0] | several | - | (fig|287.6645.peg.2747 or fig|287.6645.peg.203 or fig|287.6645.peg.2743 or fig|287.6645.peg.2746) and (fig|287.6645.peg.1640 or fig|287.6645.peg.201) and unknown gene | -
Inorganic phosphate transporter | Phosphate [cytosol_0] + H+ [cytosol_0] → Phosphate [extracellular_0] + H+ [extracellular_0] | several | 2.A.20.-.- | fig|287.6645.peg.6120 or (fig|287.6645.peg.515 or fig|287.6645.peg.5059) | -
L-tryptophan transport in via proton symport | L-Tryptophan [extracellular_0] + H+ [extracellular_0] ⇌ L-Tryptophan [cytosol_0] + H+ [cytosol_0] | several | 2.A.3.1.- | fig|287.6645.peg.6384 or (fig|287.6645.peg.4802 or fig|287.6645.peg.2145) | -
sulfate transporting ATPase | H2O [cytosol_0] + ATP [cytosol_0] + Sulfate [extracellular_0] → ADP [cytosol_0] + Phosphate [cytosol_0] + Sulfate [cytosol_0] + H+ [cytosol_0] | several | 3.6.3.25 | fig|287.6645.peg.328 and fig|287.6645.peg.327 and fig|287.6645.peg.325 and fig|287.6645.peg.326 | -
sulfate transport in via proton symport | Sulfate [extracellular_0] + H+ [extracellular_0] ⇌ Sulfate [cytosol_0] + H+ [cytosol_0] | several | 2.A.53.-.- | fig|287.6645.peg.2963 or fig|287.6645.peg.29 or fig|287.6645.peg.2785 | -
ATP phosphohydrolase ferric ion transporting | H2O [cytosol_0] + ATP [cytosol_0] + fe3 [extracellular_0] → ADP [cytosol_0] + Phosphate [cytosol_0] + H+ [cytosol_0] + fe3 [cytosol_0] | several | 3.6.3.30, 7.2.2.e | unknown gene | -
Proton sodium antiport | H+ [cytosol_0] + Na+ [extracellular_0] ⇌ H+ [extracellular_0] + Na+ [cytosol_0] | several | - | fig|287.6645.peg.1339 or (fig|287.6645.peg.2786 or fig|287.6645.peg.2799) or fig|287.6645.peg.1421 or (unknown gene and fig|287.6645.peg.1421) | -
Nitrate reductase (Menaquinol-8) | 2 H+ [cytosol_0] + Nitrate [cytosol_0] + Menaquinol 8 [cytosol_0] ⇌ H2O [cytosol_0] + 2 H+ [extracellular_0] + Nitrite [cytosol_0] + Menaquinone 8 [cytosol_0] | several | - | fig|287.6645.peg.3850 or (fig|287.6645.peg.1175 and fig|287.6645.peg.1177 and fig|287.6645.peg.1174 and fig|287.6645.peg.1176) | -
Tetradecanoate transport via proton symport | H+ [extracellular_0] + Myristic acid [extracellular_0] ⇌ H+ [cytosol_0] + Myristic acid [cytosol_0] | several | - | fig|287.6645.peg.3868 or fig|287.6645.peg.4363 or fig|287.6645.peg.5369 | -
manganese transport in via proton symport | Mn2+ [extracellular_0] + H+ [extracellular_0] → Mn2+ [cytosol_0] + H+ [cytosol_0] | several | 2.A.55.-.- | fig|287.6645.peg.4862 or fig|287.6645.peg.5105 | -
cobalt transport in/out via permease (no H+) | Co2+ [cytosol_0] ⇌ Co2+ [extracellular_0] | several | - | fig|287.6645.peg.3746 or fig|287.6645.peg.3858 or fig|287.6645.peg.6185 | -
Nitrate reductase (Ubiquinol-8) | 2 H+ [cytosol_0] + Nitrate [cytosol_0] + Ubiquinol-8 [cytosol_0] → H2O [cytosol_0] + 2 H+ [extracellular_0] + Nitrite [cytosol_0] + Ubiquinone-8 [cytosol_0] | several | 1.7.99.4 | (fig|287.6645.peg.1177 and fig|287.6645.peg.1175 and fig|287.6645.peg.1176 and fig|287.6645.peg.1174) or unknown genes and fig|287.6645.peg.4479 and fig|287.6645.peg.4480) | -
L-methionine S-oxide transport via ABC system | H2O [cytosol_0] + ATP [cytosol_0] + L-Methionine S-oxide [extracellular_0] → ADP [cytosol_0] + Phosphate [cytosol_0] + H+ [cytosol_0] + L-Methionine S-oxide [cytosol_0] | several | - | (fig|287.6645.peg.3196 or fig|287.6645.peg.6459 or fig|287.6645.peg.1113) and unknown gene and (fig|287.6645.peg.3194 or fig|287.6645.peg.6458) | -
Mercury (Hg+2) ABC transporter | H2O [cytosol_0] + ATP [cytosol_0] + Hg2+ [cytosol_0] → ADP [cytosol_0] + Phosphate [cytosol_0] + H+ [cytosol_0] + Hg2+ [extracellular_0] | several | - | fig|287.6645.peg.2349 or fig|287.6645.peg.2378 or fig|287.6645.peg.1391 or fig|287.6645.peg.1126 or fig|287.6645.peg.2357 | -
ethanolamine transport in/out via proton symport | H+ [extracellular_0] + Aminoethanol [extracellular_0] ⇌ H+ [cytosol_0] + Aminoethanol [cytosol_0] | several | 2.A.3.5.- | fig|287.6645.peg.1010 | -
cysteate transport via ABC system | H2O [cytosol_0] + ATP [cytosol_0] + L-Cysteate [extracellular_0] → ADP [cytosol_0] + Phosphate [cytosol_0] + H+ [cytosol_0] + L-Cysteate [cytosol_0] | several | - | (fig|287.6645.peg.1640 or fig|287.6645.peg.201) and (fig|287.6645.peg.2746 or fig|287.6645.peg.203 or fig|287.6645.peg.2747 or fig|287.6645.peg.2743) and unknown gene | -
phosphate transport inout via three Na symporter | Phosphate [extracellular_0] + 3 Na+ [extracellular_0] ⇌ Phosphate [cytosol_0] + 3 Na+ [cytosol_0] | several | 2.A.58.-.- | fig|287.6645.peg.6427 or fig|287.6645.peg.5630 | -
MOPS transport via ABC system | H2O [cytosol_0] + ATP [cytosol_0] + MOPS [extracellular_0] → ADP [cytosol_0] + Phosphate [cytosol_0] + H+ [cytosol_0] + MOPS [cytosol_0] | several | - | unknown gene and (fig|287.6645.peg.1640 or fig|287.6645.peg.201) and (fig|287.6645.peg.2747 or fig|287.6645.peg.203 or fig|287.6645.peg.2743 or fig|287.6645.peg.2746) | -
cytochrome oxidase bd (menaquinol-8: 2 protons) | 0.5 O2 [cytosol_0] + 2 H+ [cytosol_0] + Menaquinol 8 [cytosol_0] → H2O [cytosol_0] + 2 H+ [extracellular_0] + Menaquinone 8 [cytosol_0] | several | - | fig|287.6645.peg.4332 or fig|287.6645.peg.1115 or fig|287.6645.peg.5203 or fig|287.6645.peg.4330 or fig|287.6645.peg.1116 or fig|287.6645.peg.4057 or fig|287.6645.peg.4329 or fig|287.6645.peg.4331 | -
Hypoxanthine ion-coupled transport | H+ [extracellular_0] + HYXN [extracellular_0] ⇌ H+ [cytosol_0] + HYXN [cytosol_0] | several | - | fig|287.6645.peg.5523 or fig|287.6645.peg.4126 | -
sulfoacetate transport via ABC system | H2O [cytosol_0] + ATP [cytosol_0] + Sulfoacetate [extracellular_0] → ADP [cytosol_0] + Phosphate [cytosol_0] + H+ [cytosol_0] + Sulfoacetate [cytosol_0] | several | - | unknown gene and (fig|287.6645.peg.201 or fig|287.6645.peg.1640) and (fig|287.6645.peg.2747 or fig|287.6645.peg.203 or fig|287.6645.peg.2743 or fig|287.6645.peg.2746) | -
cytochrome-c oxidase (H+/e- = 2) | 0.5 O2 [cytosol_0] + 6 H+ [cytosol_0] + 2 Cytochrome c2+ [cytosol_0] ⇌ H2O [cytosol_0] + 4 H+ [extracellular_0] + 2 Cytochrome c3+ [cytosol_0] | several | 1.9.3.1 | fig|287.6645.peg.119 and fig|287.6645.peg.121 and fig|287.6645.peg.118 and unknown gene | -
thiosulfate transport via ABC system | H2O [cytosol_0] + ATP [cytosol_0] + H2S2O3 [extracellular_0] → ADP [cytosol_0] + Phosphate [cytosol_0] + H+ [cytosol_0] + H2S2O3 [cytosol_0] | several | 3.6.3.25, 7.3.2.d | fig|287.6645.peg.328 or fig|287.6645.peg.325 | -
TYRt6 | H+ [extracellular_0] + L-Tyrosine [extracellular_0] ⇌ H+ [cytosol_0] + L-Tyrosine [cytosol_0] | several | 2.A.3.1.- | fig|287.6645.peg.4802 or fig|287.6645.peg.2145 | -
O2 transport via diffusion | O2 [extracellular_0] ⇌ O2 [cytosol_0] | several | - | unknown gene | -
choline transport via proton symport | H+ [extracellular_0] + Choline [extracellular_0] ⇌ H+ [cytosol_0] + Choline [cytosol_0] | several | - | fig|287.6645.peg.1111 or fig|287.6645.peg.6323 | -
methanesulfonate transport via ABC system | H2O [cytosol_0] + ATP [cytosol_0] + methanesulfonate [extracellular_0] → ADP [cytosol_0] + Phosphate [cytosol_0] + H+ [cytosol_0] + methanesulfonate [cytosol_0] | several | - | unknown gene and (fig|287.6645.peg.201 or fig|287.6645.peg.1640) and (fig|287.6645.peg.2746 or fig|287.6645.peg.203 or fig|287.6645.peg.2747 or fig|287.6645.peg.2743) | -
Uracil permease | H+ [extracellular_0] + Uracil [extracellular_0] ⇌ H+ [cytosol_0] + Uracil [cytosol_0] | several | 2.A.40.-.- | fig|287.6645.peg.509 or fig|287.6645.peg.5437 | -
Octadecanoate transport via proton symport | H+ [extracellular_0] + ocdca [extracellular_0] ⇌ H+ [cytosol_0] + ocdca [cytosol_0] | several | - | fig|287.6645.peg.4363 or fig|287.6645.peg.3868 or fig|287.6645.peg.5369 | -
Potassium uptake | K+ [extracellular_0] ⇌ K+ [cytosol_0] | several | 1.A.1.-.- | fig|287.6645.peg.5975 or fig|287.6645.peg.4241 | -
PHEt6 | L-Phenylalanine [extracellular_0] + H+ [extracellular_0] ⇌ L-Phenylalanine [cytosol_0] + H+ [cytosol_0] | several | 2.A.3.1.- | (fig|287.6645.peg.2145 or fig|287.6645.peg.4802) and unknown gene | -
Maltose permease MAL31 | H+ [extracellular_0] + L-Malate [extracellular_0] ⇌ H+ [cytosol_0] + L-Malate [cytosol_0] | several | 2.A.56.-.- | fig|287.6645.peg.132 | -
CO2 transporter via diffusion | CO2 [extracellular_0] ⇌ CO2 [cytosol_0] | several | - | unknown gene | -
transport of 4-hydroxybenzyl alcohol [extraorganism-cytosol](passive) | 4-Hydroxy-benzylalcohol [cytosol_0] → 4-Hydroxy-benzylalcohol [extracellular_0] | several | - | unknown gene | -
calcium transport in/out via proton antiporter | H+ [cytosol_0] + Ca2+ [extracellular_0] → Ca2+ [cytosol_0] + H+ [extracellular_0] | several | 2.A.19.-.- | unknown gene | -
chlorideion transport out via diffusion | Cl- [extracellular_0] → Cl- [cytosol_0] | several | - | unknown gene | -
NaProline L symporter | L-Proline [extracellular_0] + Na+ [extracellular_0] ⇌ L-Proline [cytosol_0] + Na+ [cytosol_0] | several | - | fig|287.6645.peg.4890 | -
EX_pro_L_e | L-Proline [cytosol_0] ⇌ L-Proline [extracellular_0] | several | - | fig|287.6645.peg.6318 | -
L-proline transport in via proton symport | H+ [extracellular_0] + L-Proline [extracellular_0] ⇌ H+ [cytosol_0] + L-Proline [cytosol_0] | several | - | fig|287.6645.peg.6318 | -
Lysine/Cadaverine antiporter | L-Lysine [extracellular_0] + H+ [extracellular_0] + Cadaverine [cytosol_0] ⇌ L-Lysine [cytosol_0] + H+ [cytosol_0] + Cadaverine [extracellular_0] | several | - | fig|287.6645.peg.3806 | -
L-lysine reversible transport via proton symport | L-Lysine [extracellular_0] + H+ [extracellular_0] ⇌ L-Lysine [cytosol_0] + H+ [cytosol_0] | several | - | fig|287.6645.peg.5416 | -
L lysine transport out via proton antiport reversible | L-Lysine [cytosol_0] + H+ [extracellular_0] ⇌ L-Lysine [extracellular_0] + H+ [cytosol_0] | several | - | fig|287.6645.peg.1416 or fig|287.6645.peg.2236 or fig|287.6645.peg.2626 or fig|287.6645.peg.881 | -
Copper transport via ABC system | H2O [cytosol_0] + ATP [cytosol_0] + Cu2+ [extracellular_0] → ADP [cytosol_0] + Phosphate [cytosol_0] + Cu2+ [cytosol_0] + H+ [cytosol_0] | several | - | fig|287.6645.peg.2357 or fig|287.6645.peg.1126 or fig|287.6645.peg.4095 or fig|287.6645.peg.1391 or fig|287.6645.peg.2378 or fig|287.6645.peg.2349 | -
Copper transporting ATPase | H2O [cytosol_0] + ATP [cytosol_0] + Cu2+ [cytosol_0] → ADP [cytosol_0] + Phosphate [cytosol_0] + Cu2+ [extracellular_0] + H+ [cytosol_0] | several | 3.6.3.-, 3.6.3.4, 3.A.3.-.- | fig|287.6645.peg.2378 or fig|287.6645.peg.1391 or fig|287.6645.peg.2349 or fig|287.6645.peg.2357 or fig|287.6645.peg.4095 or fig|287.6645.peg.1126 | -
Mg2 importing ATPase | H2O [cytosol_0] + ATP [cytosol_0] + Mg [extracellular_0] → ADP [cytosol_0] + Phosphate [cytosol_0] + H+ [cytosol_0] + Mg [cytosol_0] | several | 3.6.3.2, 7.2.2.m | unknown gene | -
magnesium transport in/out via permease (no H+) | Mg [cytosol_0] ⇌ Mg [extracellular_0] | several | 1.A.35.-.- | fig|287.6645.peg.3746 or fig|287.6645.peg.3858 or fig|287.6645.peg.6185 | -

Genes: fig|287.6645.peg.4783, fig|287.6645.peg.6076, fig|287.6645.peg.132, fig|287.6645.peg.4150, fig|287.6645.peg.1728, fig|287.6645.peg.1115, fig|287.6645.peg.3196, fig|287.6645.peg.1113, fig|287.6645.peg.6459, fig|287.6645.peg.3194, fig|287.6645.peg.6458, fig|287.6645.peg.1391, fig|287.6645.peg.2378, fig|287.6645.peg.2349, fig|287.6645.peg.2357, fig|287.6645.peg.1126, fig|287.6645.peg.243, fig|287.6645.peg.6120, fig|287.6645.peg.5059, fig|287.6645.peg.515, fig|287.6645.peg.1317, fig|287.6645.peg.1525, fig|287.6645.peg.4890, fig|287.6645.peg.4380, fig|287.6645.peg.498, fig|287.6645.peg.3806, fig|287.6645.peg.1527, fig|287.6645.peg.1927, fig|287.6645.peg.4546, fig|287.6645.peg.3258, fig|287.6645.peg.4095, fig|287.6645.peg.6149, fig|287.6645.peg.4072, fig|287.6645.peg.216, fig|287.6645.peg.2154, fig|287.6645.peg.3608, fig|287.6645.peg.2105, fig|287.6645.peg.6205, fig|287.6645.peg.6080, fig|287.6645.peg.1640, fig|287.6645.peg.201, fig|287.6645.peg.2743, fig|287.6645.peg.2747, fig|287.6645.peg.203, fig|287.6645.peg.2746, fig|287.6645.peg.237, fig|287.6645.peg.236, fig|287.6645.peg.3657, fig|287.6645.peg.143, fig|287.6645.peg.4332, fig|287.6645.peg.4330, fig|287.6645.peg.4329, fig|287.6645.peg.4331, fig|287.6645.peg.1116, fig|287.6645.peg.4057, fig|287.6645.peg.5203, fig|287.6645.peg.6454, fig|287.6645.peg.5369, fig|287.6645.peg.3868, fig|287.6645.peg.4363, fig|287.6645.peg.2228, fig|287.6645.peg.2226, fig|287.6645.peg.2227, fig|287.6645.peg.347, fig|287.6645.peg.348, fig|287.6645.peg.349, fig|287.6645.peg.5797, fig|287.6645.peg.1316, fig|287.6645.peg.5618, fig|287.6645.peg.5617, fig|287.6645.peg.5619, fig|287.6645.peg.3299, fig|287.6645.peg.3298, fig|287.6645.peg.182, fig|287.6645.peg.2704, fig|287.6645.peg.2703, fig|287.6645.peg.2697, fig|287.6645.peg.2700, fig|287.6645.peg.2701, fig|287.6645.peg.2696, fig|287.6645.peg.3736, fig|287.6645.peg.2705, fig|287.6645.peg.2695, fig|287.6645.peg.2702, fig|287.6645.peg.2693, fig|287.6645.peg.2694, fig|287.6645.peg.2698, fig|287.6645.peg.2699, fig|287.6645.peg.2692, fig|287.6645.peg.509, fig|287.6645.peg.502, fig|287.6645.peg.4004, fig|287.6645.peg.4005, fig|287.6645.peg.4003, fig|287.6645.peg.5576, fig|287.6645.peg.5416, fig|287.6645.peg.6384, fig|287.6645.peg.4802, fig|287.6645.peg.2145, fig|287.6645.peg.328, fig|287.6645.peg.327, fig|287.6645.peg.325, fig|287.6645.peg.326, fig|287.6645.peg.6318, fig|287.6645.peg.1339, fig|287.6645.peg.2786, fig|287.6645.peg.2799, fig|287.6645.peg.1421, fig|287.6645.peg.3850, fig|287.6645.peg.1175, fig|287.6645.peg.1177, fig|287.6645.peg.1174, fig|287.6645.peg.1176, fig|287.6645.peg.4862, fig|287.6645.peg.5105, fig|287.6645.peg.3746, fig|287.6645.peg.3858, fig|287.6645.peg.6185, fig|287.6645.peg.4479, fig|287.6645.peg.4480, fig|287.6645.peg.1010, fig|287.6645.peg.6427, fig|287.6645.peg.5630, fig|287.6645.peg.5523, fig|287.6645.peg.4126, fig|287.6645.peg.2963, fig|287.6645.peg.29, fig|287.6645.peg.2785, fig|287.6645.peg.119, fig|287.6645.peg.121, fig|287.6645.peg.118, fig|287.6645.peg.1111, fig|287.6645.peg.6323, fig|287.6645.peg.5437, fig|287.6645.peg.5975, fig|287.6645.peg.4241, fig|287.6645.peg.1416, fig|287.6645.peg.2236, fig|287.6645.peg.2626, fig|287.6645.peg.881